Vitamin B12 metabolism in Salmonella enterica subsp enterica serovar Enteritidis str 607307 2
Subsystem of AGORA2 Salmonella enterica subsp enterica serovar Enteritidis str 607307 2, a genome-scale metabolic model of Salmonella enterica subsp enterica serovar Enteritidis str 607307 2, version 2.01. It holds 36 reactions and 28 genes.

1. Cobinamide adenyltransferase (CBIAT), EC 2.5.1.17
   ATP + Cobinamide + proton <-> Adenosyl cobinamide + triphosphate(5-)  (cytosol)
   Genes: SEEE3072_RS41725

2. Adenosyl cobinamide kinase (ADOCBIK), EC 2.7.1.156
   Adenosyl cobinamide + ATP -> Adenosyl cobinamide phosphate + ADP + proton  (cytosol)
   Genes: SEEE3072_RS35930

3. Adenosyl cobinamide phosphate guanyltransferase (ACBIPGT), EC 2.7.1.156
   Adenosyl cobinamide phosphate + GTP + proton -> Adenosine-GDP-cobinamide + Diphosphate  (cytosol)
   Genes: 887070.3.2514_35.peg

4. Adenosylcobalamin 5-phosphate synthase (ADOCBLS), EC 3.1.3.73
   Adenosine-GDP-cobinamide + N1-(alpha-D-ribosyl)-5,6-dimethylbenzimidazole -> Adenosylcobalamin + GMP + proton  (cytosol)
   Genes: 887070.3.2513_37.peg

5. Adenosyl cobinamide kinase (GTP) (ADOCBIK2), EC 2.7.1.156
   Adenosyl cobinamide + GTP -> Adenosyl cobinamide phosphate + GDP + proton  (cytosol)
   Genes: SEEE3072_RS35930

6. NADH cobIIalamin oxidoreductase (CBL2D), EC 1.16.1.4
   2 Cob(I)alamin + proton + Nicotinamide adenine dinucleotide <-> 2 Cob(II)alamin + Nicotinamide adenine dinucleotide - reduced  (cytosol)
   Genes: SEEE3072_RS36100

7. precorrin-3B C17-methyltransferase (CPC3MT), EC 2.1.1.131
   S-Adenosyl-L-methionine + cobalt-precorrin 3 -> S-Adenosyl-L-homocysteine + cobalt-precorrin 4  (cytosol)
   Genes: 887070.3.2523_9.peg or 887070.3.2524_9.peg

8. S adenosyl L methionine precorrin 1 C methyltransferase (P1CM)
   S-Adenosyl-L-methionine + Precorrin 1 <-> S-Adenosyl-L-homocysteine + dihydrosirohydrochlorin  (cytosol)
   Genes: SEEE3072_RS43450

9. S adenosyl L methionine uroporphyrinogen III C methyltransferase (UPP3MT3)
   S-Adenosyl-L-methionine + Uroporphyrinogen III <-> S-Adenosyl-L-homocysteine + proton + Precorrin 1  (cytosol)
   Genes: SEEE3072_RS43450

10. precorrin-2 C20-methyltransferase (PC20M), EC 2.1.1.130
   S-Adenosyl-L-methionine + dihydrosirohydrochlorin -> S-Adenosyl-L-homocysteine + proton + Precorrin 3 A  (cytosol)
   Genes: 887070.3.2520.peg

11. sirohydrochlorin dehydrogenase (NAD) (SHCHD2), EC 1.3.1.76, 2.1.1.107
   dihydrosirohydrochlorin + Nicotinamide adenine dinucleotide -> proton + Nicotinamide adenine dinucleotide - reduced + sirohydrochlorin  (cytosol)
   Genes: 887070.3.4159_1_2.peg or 887070.3.4159_1_2.peg

12. sirohydrochlorin cobaltochelatase, irreversible (SHCHCC2), EC 4.99.1.3
   Co2+ + sirohydrochlorin -> cobalt-precorrin 2 + proton  (cytosol)
   Genes: 887070.3.2521_3.peg

13. sirohydrochlorin ferrochelatase (SHCHF), EC 2.1.1.107, 1.3.1.76, 4.99.1.4
   Fe2+ + sirohydrochlorin -> 3 proton + Siroheme  (cytosol)
   Genes: SEEE3072_RS35965 or SEEE3072_RS43450

14. precorrin-4 C11-methyltransferase (CPC4MT), EC 2.1.1.133
   S-Adenosyl-L-methionine + cobalt-precorrin 4 -> S-Adenosyl-L-homocysteine + cobalt-precorrin 5 + proton  (cytosol)

15. precorrin-5 C1-methyltransferase (CPC5MT), EC 2.1.1.-
   S-Adenosyl-L-methionine + cobalt-precorrin 5 + Water -> Acetaldehyde + S-Adenosyl-L-homocysteine + cobalt-precorrin 6 + proton  (cytosol)

16. precorrin-6A reductase (CPC6R), EC 1.3.1.54
   cobalt-precorrin 6 + proton + Nicotinamide adenine dinucleotide phosphate - reduced -> cobalt-dihydro-precorrin 6 + Nicotinamide adenine dinucleotide phosphate  (cytosol)
   Genes: 887070.3.2522_15.peg

17. precorrin-6Y C5,15-methyltransferase (decarboxylating) (CPC6MT), EC 2.1.1.132
   2 S-Adenosyl-L-methionine + cobalt-dihydro-precorrin 6 -> 2 S-Adenosyl-L-homocysteine + Carbon dioxide + cobalt-precorrin 8 + proton  (cytosol)
   Genes: 887070.3.2527_21.peg

18. precorrin-8X methylmutase (CPC8MM), EC 5.4.1.2
   cobalt-precorrin 8 <-> Cobyrinate  (cytosol)
   Genes: 887070.3.2529_24.peg

19. Cob(II)yrinate a,c-diamide synthase (glutamine-hydrolysing) (CYRDAS), EC 6.3.1.-
   2 ATP + Cobyrinate + 2 L-glutamine + Water -> 2 ADP + Cob(II)yrinate a,c diamide + 2 L-glutamate + proton + Diphosphate  (cytosol)
   Genes: 887070.3.2531_27.peg

20. cob(II)yrinic acid a,c-diamide reductase (CYRDAR), EC 1.16.8.1
   2 Cob(II)yrinate a,c diamide + Nicotinamide adenine dinucleotide - reduced -> 2 Cob(I)yrinate a,c diamide + proton + Nicotinamide adenine dinucleotide  (cytosol)

21. cob(I)yrinic acid a,c-diamide adenosyltransferase (CYRDAAT), EC 2.5.1.17
   ATP + Cob(I)yrinate a,c diamide + proton -> Adenosyl cobyrinate diamide + triphosphate(5-)  (cytosol)
   Genes: 887070.3.2546_31.peg or 887070.3.3788_31.peg

22. adenosylcobyric acid synthase (glutamine-hydrolysing) (ADCYRS), EC 6.3.5.10
   Adenosyl cobyrinate diamide + 4 ATP + 4 L-glutamine + 4 Water -> adenosyl-cobyric acid + 4 ADP + 4 L-glutamate + 4 proton + 4 hydrogenphosphate  (cytosol)
   Genes: 887070.3.2515.peg

23. adenosylcobinamide-phosphate synthase (ADCPS1), EC 6.3.1.10
   adenosyl-cobyric acid + 1-Aminopropan-2-ol + ATP -> Adenosyl cobinamide + ADP + proton + hydrogenphosphate  (cytosol)
   Genes: 887070.3.2387.peg or 887070.3.2514_35.peg

24. adenosylcobinamide-phosphate synthase (ADCPS2), EC 6.3.1.10
   adenosyl-cobyric acid + D-1-Aminopropan-2-ol O-phosphate + ATP -> Adenosyl cobinamide phosphate + ADP + proton + hydrogenphosphate  (cytosol)
   Genes: 887070.3.2530_33.peg

25. Precorrin-5 C1-methyltransferase, step 2 (CPC5MT2)
   S-Adenosyl-L-methionine + Cobalt-precorrin-5b -> S-Adenosyl-L-homocysteine + cobalt-precorrin 6  (cytosol)
   Genes: 887070.3.2528_13.peg

26. Oxygen Independent coproporphyrinogen-III oxidase (CPPPGO2), EC 1.3.99.22
   2 S-Adenosyl-L-methionine + Coproporphyrinogen III -> 2 Carbon dioxide + 2 5-Deoxyadenosine + 2 L-methionine + Protoporphyrinogen IX  (cytosol)
   Genes: SEEE3072_RS39695

27. protoporphyrinogen oxidase (anaerobic) (PPPGO3), EC 1.3.3.4
   3 Fumarate + Protoporphyrinogen IX -> Protoporphyrin + 3 Succinate  (cytosol)
   Genes: SEEE3072_RS36995

28. L threonine kinase (LTHRK), EC 2.7.1.177
   ATP + L-threonine -> ADP + proton + L-Threonine O-3-phosphate  (cytosol)

29. threonine-phosphate decarboxylase (THRPD), EC 4.1.1.81
   proton + L-Threonine O-3-phosphate -> D-1-Aminopropan-2-ol O-phosphate + Carbon dioxide  (cytosol)
   Genes: 887070.3.1305.peg

30. precorrin-3B C17-methyltransferase (PC17M), EC 2.1.1.131
   S-Adenosyl-L-methionine + Precorrin 3B -> S-Adenosyl-L-homocysteine + 3 proton + Precorrin 4  (cytosol)
   Genes: 887070.3.2523_9.peg or 887070.3.2524_9.peg

31. precorrin-4 C11-methyltransferase (PC11M), EC 2.1.1.133
   S-Adenosyl-L-methionine + Precorrin 4 -> S-Adenosyl-L-homocysteine + proton + Precorrin 5  (cytosol)
   Genes: 887070.3.2525.peg

32. precorrin-6A reductase (PC6AR), EC 1.3.1.54
   proton + Nicotinamide adenine dinucleotide phosphate - reduced + Precorrin 6A -> Nicotinamide adenine dinucleotide phosphate + Precorrin 6B  (cytosol)
   Genes: 887070.3.2522_15.peg

33. precorrin-6Y C5,15-methyltransferase (decarboxylating) (PC6YM), EC 2.1.1.132
   2 S-Adenosyl-L-methionine + Precorrin 6B -> 2 S-Adenosyl-L-homocysteine + Carbon dioxide + 2 proton + Precorrin 8  (cytosol)
   Genes: 887070.3.2526_17.peg

34. precorrin-8X methylmutase (PC8XM), EC 5.4.1.2
   proton + Precorrin 8 -> Hydrogenobyrinate  (cytosol)
   Genes: 887070.3.2529_24.peg

35. Hydrogenobyrinate  <=> Hydrogenobyrinate a,c diamide (R05224), EC 6.3.5.9, 6.3.5.11
   2 ATP + 2 L-glutamine + Water + Hydrogenobyrinate -> 2 ADP + 2 L-glutamate + proton + Hydrogenobyrinate a,c diamide + Diphosphate  (cytosol)
   Genes: 887070.3.2531_27.peg

36. alpha-ribazole 5-phosphate phosphatase (RZ5PP), EC 3.1.3.-
   N1-(5-Phospho-alpha-D-ribosyl)-5,6-dimethylbenzimidazole + Water -> hydrogenphosphate + N1-(alpha-D-ribosyl)-5,6-dimethylbenzimidazole  (cytosol)
   Genes: SEEE3072_RS30290

Genes: 887070.3.2514_35.peg, 887070.3.2387.peg, 887070.3.2530_33.peg, 887070.3.2515.peg, SEEE3072_RS35930, 887070.3.2513_37.peg, SEEE3072_RS41725, SEEE3072_RS36100, 887070.3.2523_9.peg, 887070.3.2524_9.peg, 887070.3.2528_13.peg, 887070.3.2527_21.peg, 887070.3.2522_15.peg, 887070.3.2529_24.peg, SEEE3072_RS39695, 887070.3.2546_31.peg, 887070.3.3788_31.peg, 887070.3.2531_27.peg, SEEE3072_RS43450, 887070.3.2525.peg, 887070.3.2520.peg, 887070.3.2526_17.peg, SEEE3072_RS36995, SEEE3072_RS30290, 887070.3.2521_3.peg, 887070.3.4159_1_2.peg, SEEE3072_RS35965, 887070.3.1305.peg